iECP_1309 (pascalaldo/bigg_models_data): genome-scale metabolic model of an organism or community that the file does not name
File iECP_1309.xml in the GitHub repository pascalaldo/bigg_models_data.

The model has 2741 reactions, 2335 metabolites and 1308 genes. Metabolites by compartment: cytosol 1090, extracellular space 769, periplasm 476.

Subsystems (reactions, genes):
- Exchange and demand reactions: 343, 0
- Transport, Inner Membrane: 325, 230
- Transport, Outer Membrane Porin: 271, 6
- Glycerophospholipid Metabolism: 246, 24
- Cofactor and Prosthetic Group Biosynthesis: 228, 180
- Alternate Carbon Metabolism: 174, 151
- Nucleotide Salvage Pathway: 141, 77
- Cell Envelope Biosynthesis: 132, 49
- Inorganic Ion Transport and Metabolism: 120, 76
- Lipopolysaccharide Biosynthesis / Recycling: 56, 43
- Membrane Lipid Metabolism: 52, 15
- Oxidative Phosphorylation: 52, 92
- Exchange: 52, 3
- Transport, Outer Membrane: 46, 24
- Arginine and Proline Metabolism: 41, 39
- Murein Recycling: 37, 28
- Unassigned: 28, 33
- Reactions with no subsystem: 26, 27
- Purine and Pyrimidine Biosynthesis: 26, 22
- Tyrosine, Tryptophan, and Phenylalanine Metabolism: 23, 24
- tRNA Charging: 22, 23
- Glycolysis/Gluconeogenesis: 22, 32
- Transport: 22, 15
- Transport Outer Membrane Porin: 21, 6
- Threonine and Lysine Metabolism: 19, 19
- Valine, Leucine, and Isoleucine Metabolism: 16, 15
- Murein Biosynthesis: 15, 10
- Citric Acid Cycle: 14, 21
- Methionine Metabolism: 14, 13
- Glycine and Serine Metabolism: 14, 15
- Cysteine Metabolism: 13, 24
- Pentose Phosphate Pathway: 12, 13
- Pyruvate Metabolism: 11, 27
- Transport Inner Membrane: 11, 5
- Alanine and Aspartate Metabolism: 10, 13
- Histidine Metabolism: 10, 9
- Methylglyoxal Metabolism: 9, 8
- Nitrogen Metabolism: 9, 14
- Folate Metabolism: 9, 10
- Lipopolysaccharide Biosynthesis   Recycling: 9, 5
- Anaplerotic Reactions: 8, 10
- Inner Membrane: 7, 1
- Glutamate Metabolism: 6, 9
- Glyoxylate Metabolism: 4, 4
- Alternate Carbon source: 4, 6
- Lysine Metabolism: 3, 3
- iron metabolism: 2, 2
- penicillin breakdown: 2, 4
- Lipopolysaccharide Biosynthesis Recycling: 2, 6
- Histidine metabolism: 1, 0
- Transport Outer Membrane: 1, 5
- Translation: 1, 1
- Tranpsort, Inner Membrane: 1, 1
- Tryptophan metabolism: 1, 1
- Benzoate degradation: 1, 1
- siderophore biosynthesis: 1, 1
- purine metabolism: 1, 1
- Aromatic Acid Breakdown: 1, 4

Biomass reaction E. coli biomass objective function (iJO1366) - WT - with 53.95 GAM estimate: 0.000324 Zinc [cytosol] + 0.008253 magnesium [cytosol] + 0.002944 cardiolipin (tetrahexadecanoyl, n-C16:0) [periplasm] + 7e-06 molybdopterin cytosine dinucleotide [cytosol] + 4.5e-05 Nicotinamide adenine dinucleotide - reduced [cytosol] + 0.000658 Mn2+ [cytosol] + 0.009618 phosphatidylethanolamine (dihexadec-9enoyl, n-C16:1) [cytosol] + 0.000112 Nicotinamide adenine dinucleotide phosphate [cytosol] + 2.4e-05 Co2+ [cytosol] + 0.005448 two disacharide linked murein units, tetrapeptide corsslinked tetrapeptide (A2pm->D-ala) (middle of chain) [periplasm] + 0.18569 potassium [cytosol] + 0.000223 Enterochelin [cytosol] + 0.000248 [4Fe-4S] iron-sulfur cluster [cytosol] + 0.000223 Adenosylcobalamin [cytosol] + 0.001345 two linked disacharide tripeptide murein units (uncrosslinked, middle of chain) [periplasm] + 0.001787 Nicotinamide adenine dinucleotide [cytosol] + 0.005381 two linked disacharide tetrapeptide murein units (uncrosslinked, middle of chain) [periplasm] + 0.092056 L-Histidine [cytosol] + 0.000223 Pyridoxal 5'-phosphate [cytosol] + 0.006744 Spermidine [cytosol] + 0.008151 core oligosaccharide lipid A [extracellular space] + 0.00118 cardiolipin (tetraoctadec-11-enoyl, n-C18:1) [periplasm] + 0.025612 dGTP [cytosol] + 0.031798 phosphatidylethanolamine (dihexadecanoyl, n-C16:0) [periplasm] + 0.024805 dTTP [cytosol] + 0.000223 Heme O [cytosol] + 0.024805 dATP [cytosol] + 0.000168 Coenzyme A [cytosol] + 0.004957 phosphatidylethanolamine (dioctadec-11-enoyl, n-C18:1) [cytosol] + 0.004952 Chloride [cytosol] + 0.246506 L-Threonine [cytosol] + 0.000223 Siroheme [cytosol] + 7e-06 Molybdate [cytosol] + 0.000673 three disacharide linked murein units (tetrapeptide crosslinked tetrapeptide (A2pm->D-ala) & tetrapeptide corsslinked tetrapeptide (A2pm->D-ala)) (middle of chain) [periplasm] + 0.000223 5-Methyltetrahydrofolate [cytosol] + 0.055234 L-Tryptophan [cytosol] + 0.499149 L-Alanine [cytosol] + 0.088988 L-Cysteine [cytosol] + 0.000223 2-Demethylmenaquinol 8 [cytosol] + 0.002288 Phosphatidylglycerol (dioctadec-11-enoyl, n-C18:1) [cytosol] + 0.03327 Putrescine [cytosol] + 9.8e-05 Succinyl-CoA [cytosol] + 0.000223 S-Adenosyl-L-methionine [cytosol] + 3.1e-05 Malonyl-CoA [cytosol] + 0.000223 chorismate [cytosol] + 0.255712 L-Glutamate [cytosol] + 0.004439 Phosphatidylglycerol (dihexadec-9-enoyl, n-C16:1) [cytosol] + 0.000223 Protoheme [cytosol] + 0.000223 10-Formyltetrahydrofolate [cytosol] + 0.140101 UTP [cytosol] + 0.209684 L-Serine [cytosol] + 0.282306 L-Isoleucine [cytosol] + 2e-06 Biotin [cytosol] + 3e-06 lipoate (protein bound) [cytosol] + 0.595297 Glycine [cytosol] + 0.000223 Menaquinol 8 [cytosol] + 0.214798 L-Proline [cytosol] + 0.333448 L-Lysine [cytosol] + 0.004952 Calcium [cytosol] + 0.000223 5,6,7,8-Tetrahydrofolate [cytosol] + 0.003805 Phosphatidylglycerol (dihexadec-9-enoyl, n-C16:1) [periplasm] + 0.154187 Glycogen [cytosol] + 0.004892 Phosphatidylglycerol (dihexadecanoyl, n-C16:0) [periplasm] + 0.012747 phosphatidylethanolamine (dioctadec-11-enoyl, n-C18:1) [periplasm] + 0.000223 5,10-Methylenetetrahydrofolate [cytosol] + 0.149336 L-Methionine [cytosol] + 0.234232 L-Asparagine [cytosol] + 0.00229 cardiolipin (tetrahexadec-9-enoyl, n-C16:1) [periplasm] + 0.007428 Fe3+ [cytosol] + 0.437778 L-Leucine [cytosol] + 0.000279 Acetyl-CoA [cytosol] + 0.255712 L-Glutamine [cytosol] + 0.005707 Phosphatidylglycerol (dihexadecanoyl, n-C16:0) [cytosol] + 0.28742 L-Arginine [cytosol] + 0.000223 Ubiquinol-8 [cytosol] + 0.012379 Ammonium [cytosol] + 0.012366 phosphatidylethanolamine (dihexadecanoyl, n-C16:0) [cytosol] + 0.000223 Riboflavin [cytosol] + 0.024732 phosphatidylethanolamine (dihexadec-9enoyl, n-C16:1) [periplasm] + 54.12 ATP [cytosol] + 0.000335 Nicotinamide adenine dinucleotide phosphate - reduced [cytosol] + 0.000674 Cu2+ [cytosol] + 0.000116 bis-molybdopterin guanine dinucleotide [cytosol] + 0.000223 Reduced glutathione [cytosol] + 0.006388 Fe2+ [cytosol] + 5.5e-05 Undecaprenyl diphosphate [cytosol] + 0.234232 L-Aspartate [cytosol] + 48.7529 H2O [cytosol] + 2.5e-05 [2Fe-2S] iron-sulfur cluster [cytosol] + 0.000223 Thiamine diphosphate [cytosol] + 0.000605 two disacharide linked murein units, tripeptide crosslinked tetrapeptide (A2pm->D-ala) (middle of chain) [periplasm] + 0.025612 dCTP [cytosol] + 0.209121 GTP [cytosol] + 0.411184 L-Valine [cytosol] + 0.000307 nickel [cytosol] + 7e-06 molybdopterin guanine dinucleotide [cytosol] + 0.129799 CTP [cytosol] + 0.004126 Sulfate [cytosol] + 0.001961 Phosphatidylglycerol (dioctadec-11-enoyl, n-C18:1) [periplasm] + 0.000223 Flavin adenine dinucleotide oxidized [cytosol] + 0.180021 L-Phenylalanine [cytosol] + 0.133993 L-Tyrosine [cytosol] => 53.9459 Phosphate [cytosol] + 53.95 ADP [cytosol] + 0.749831 Diphosphate [cytosol] + 53.95 H+ [cytosol]

Biomass reaction E. coli biomass objective function (iJO1366) - core - with 53.95 GAM estimate: 0.000341 Zinc [cytosol] + 0.008675 magnesium [cytosol] + 0.045946 phosphatidylethanolamine (dihexadecanoyl, n-C16:0) [periplasm] + 0.000691 Mn2+ [cytosol] + 0.054154 phosphatidylethanolamine (dihexadec-9enoyl, n-C16:1) [cytosol] + 5.5e-05 Undecaprenyl diphosphate [cytosol] + 0.26316 L-Glutamate [cytosol] + 0.195193 potassium [cytosol] + 0.006715 Fe2+ [cytosol] + 0.09158 L-Cysteine [cytosol] + 0.00026 [4Fe-4S] iron-sulfur cluster [cytosol] + 0.094738 L-Histidine [cytosol] + 0.000223 2-Octaprenyl-6-hydroxyphenol [cytosol] + 0.027017 dGTP [cytosol] + 0.026166 dTTP [cytosol] + 0.000576 Coenzyme A [cytosol] + 0.005205 Chloride [cytosol] + 0.253687 L-Threonine [cytosol] + 7e-06 Molybdate [cytosol] + 0.056843 L-Tryptophan [cytosol] + 0.513689 L-Alanine [cytosol] + 0.221055 L-Proline [cytosol] + 0.000447 Nicotinamide adenine dinucleotide phosphate [cytosol] + 0.000223 S-Adenosyl-L-methionine [cytosol] + 2.5e-05 Co2+ [cytosol] + 0.000223 Protoheme [cytosol] + 0.000223 10-Formyltetrahydrofolate [cytosol] + 0.144104 UTP [cytosol] + 0.215792 L-Serine [cytosol] + 0.290529 L-Isoleucine [cytosol] + 2e-06 Biotin [cytosol] + 0.001831 Nicotinamide adenine dinucleotide [cytosol] + 0.133508 CTP [cytosol] + 0.612638 Glycine [cytosol] + 0.000223 Pyridoxal 5'-phosphate [cytosol] + 0.026166 dATP [cytosol] + 0.013894 two disacharide linked murein units, pentapeptide crosslinked tetrapeptide (A2pm->D-ala) (middle of chain) [periplasm] + 0.343161 L-Lysine [cytosol] + 0.005205 Calcium [cytosol] + 0.000223 5,6,7,8-Tetrahydrofolate [cytosol] + 0.153686 L-Methionine [cytosol] + 0.000223 5,10-Methylenetetrahydrofolate [cytosol] + 0.241055 L-Asparagine [cytosol] + 0.007808 Fe3+ [cytosol] + 0.450531 L-Leucine [cytosol] + 0.26316 L-Glutamine [cytosol] + 0.000223 Siroheme [cytosol] + 0.017868 phosphatidylethanolamine (dihexadecanoyl, n-C16:0) [cytosol] + 0.000223 Riboflavin [cytosol] + 0.02106 phosphatidylethanolamine (dihexadec-9enoyl, n-C16:1) [periplasm] + 54.1248 ATP [cytosol] + 0.013013 Ammonium [cytosol] + 0.000709 Cu2+ [cytosol] + 0.000122 bis-molybdopterin guanine dinucleotide [cytosol] + 0.019456 KDO(2)-lipid IV(A) [extracellular space] + 0.241055 L-Aspartate [cytosol] + 48.6015 H2O [cytosol] + 2.6e-05 [2Fe-2S] iron-sulfur cluster [cytosol] + 0.000223 Thiamine diphosphate [cytosol] + 0.027017 dCTP [cytosol] + 0.215096 GTP [cytosol] + 0.423162 L-Valine [cytosol] + 0.000323 nickel [cytosol] + 0.295792 L-Arginine [cytosol] + 0.004338 Sulfate [cytosol] + 0.000223 Flavin adenine dinucleotide oxidized [cytosol] + 0.185265 L-Phenylalanine [cytosol] + 0.137896 L-Tyrosine [cytosol] => 53.95 ADP [cytosol] + 0.773903 Diphosphate [cytosol] + 53.9457 Phosphate [cytosol] + 53.95 H+ [cytosol]